# Sulfur relay system - Methanosarcina mazei Tuc01
KEGG pathway mmaz04122
Organism: Methanosarcina mazei Tuc01 (Prokaryotes > Archaea > Methanobacteriota > Methanosarcina)
The steps and any description are KEGG's general ones. This genome's genes are matched to them by orthology.
Only part of this genome's gene assignments is listed here.
Class: Genetic Information Processing > Folding, sorting and degradation

Ubiquitin and ubiquitin-like proteins (Ubls) are signalling messengers that control many cellular functions, such as cell proliferation, apoptosis, and DNA repair. It is suggested that Ub-protein modification evolved from prokaryotic sulfurtransfer systems. Molybdenum cofactor (Moco) and thiamin are sulfur-containing cofactors whose biosynthesis includes a key sulfur transfer step that uses unique sulfur carrier proteins, MoaD and ThiS. Ubiquitin, MoaD, and ThiS are all structurally related proteins whose C-termini are activated through adenylation by homologous E1-like enzymes. s2T biosynthesis may share similar chemistry with Moco and thiamin synthesis. In Saccharomyces cerevisiae, Urm1 and Uba4 function as part of a ubl protein conjugation system, though they have sequence homology to bacterial sulfur-transfer enzymes and the ability to function in sulfur transfer.

Interactions and regulation (reference wiring, genes placed by orthology):
- Key: -> activation, -| inhibition, => induced expression, =| repressed expression, --- binding, -+- dissociation, ..> indirect effect, -/- lost interaction, ... state change.
- MmTuc01_0115 [iscS]/MmTuc01_2037 [iscS] -> MmTuc01_1596 [moeB]
- MmTuc01_0115 [iscS]/MmTuc01_2037 [iscS] -> MmTuc01_2567 [thiI]

Genes:
- MmTuc01_2567: tRNA S(4)U 4-thiouridine synthase [K03151; EC 2.8.1.4]
- MmTuc01_2844: Molybdopterin-guanine dinucleotide biosynthesis protein MobB [K03635; EC 2.8.1.12]
- MmTuc01_2256: Molybdenum cofactor biosynthesis enzyme [K03637; EC 4.6.1.17]
- MmTuc01_1528: Molybdenum cofactor biosynthesis protein MoaB [K03638; EC 2.7.7.75]
- MmTuc01_1451: Molybdenum cofactor biosynthesis protein MoaA [K03639; EC 4.1.99.22]
- MmTuc01_0115: Cysteine desulfurase [K04487; EC 2.8.1.7]
- MmTuc01_2037: Homocysteine desulfhydrase [K04487; EC 2.8.1.7]
- MmTuc01_1596: molybdopterin biosynthesis MoeB protein [K21029; EC 2.7.7.80]
